One subsystem of Pseudomonas_aeruginosa_W36662_SEED_model (liaochen1988/Source_code_for_Pseudomonas_Metabolomics_Paper), a genome-scale metabolic model of Pseudomonas aeruginosa: 35 reactions and 48 genes.
The model file names no subsystems; reactions are grouped by the subsystem or pathway that their identifiers have in BiGG, VMH, KEGG or MetaCyc, so a group may be only a fragment of its pathway.

1. trans-4-Hydroxy-L-proline 2-epimerase, EC 5.1.1.8
   trans-4-Hydroxy-L-proline ⇌ cis-4-Hydroxy-D-proline  (cytosol_0)
   Genes: fig|287.6637.peg.4264

2. cis-4-Hydroxy-D-proline:oxygen oxidoreductase (deaminating), EC 1.4.3.3
   O2 + cis-4-Hydroxy-D-proline → H2O2 + H+ + 1-Pyrroline-4-hydroxy-2-carboxylate  (cytosol_0)
   Genes: fig|287.6637.peg.4265

3. Creatinine iminohydrolase, EC 3.5.4.1, 3.5.4.21
   H2O + H+ + Creatinine ⇌ NH3 + N-Methylhydantoin  (cytosol_0)
   Genes: fig|287.6637.peg.1062 or fig|287.6637.peg.1069

4. 1-Pyrroline-4-hydroxy-2-carboxylate aminohydrolase (decyclizing), EC 3.5.4.22
   NH3 + 2,5-Dioxopentanoate → H2O + H+ + 1-Pyrroline-4-hydroxy-2-carboxylate  (cytosol_0)
   Genes: fig|287.6637.peg.4279 or fig|287.6637.peg.1060

5. gamma-glutamyl-gamma aminobutyric acid dehydrogenase, EC 1.2.1.-
   H2O + NADP + gamma-glutamyl-gamma-butyraldehyde → NADPH + 2 H+ + gamma-Glutamyl-GABA  (cytosol_0)
   Genes: fig|287.6637.peg.3997

6. L-Arginine iminohydrolase, EC 3.5.3.6
   H2O + L-Arginine → NH3 + Citrulline  (cytosol_0)
   Genes: fig|287.6637.peg.6010 or fig|287.6637.peg.6010

7. 4-Guanidinobutanamide amidohydrolase, EC 3.5.1.4
   H2O + 4-Guanidinobutanamide → NH3 + 4-Guanidinobutanoate  (cytosol_0)
   Genes: fig|287.6637.peg.1325 or fig|287.6637.peg.1820 or fig|287.6637.peg.1593

8. 4-Guanidinobutanoate amidinohydrolase, EC 3.5.3.7
   H2O + 4-Guanidinobutanoate ⇌ Urea + GABA  (cytosol_0)
   Genes: fig|287.6637.peg.555

9. L Arginine 4 aminobutanoate amidinotransferase, EC 2.1.4.1
   L-Arginine + GABA ⇌ Ornithine + 4-Guanidinobutanoate  (cytosol_0)
   Genes: fig|287.6637.peg.3650

10. N2-Acetyl-L-ornithine:L-glutamate N-acetyltransferase, EC 2.3.1.35
   L-Glutamate + N-Acetylornithine ⇌ Ornithine + N-Acetyl-L-glutamate  (cytosol_0)
   Genes: fig|287.6637.peg.5142

11. L ornithine carboxy lyase putrescine forming, EC 4.1.1.17
   Ornithine + H+ → CO2 + Putrescine  (cytosol_0)
   Genes: fig|287.6637.peg.6121

12. L ornithine ammonia lyase cyclizing L proline forming, EC 4.3.1.12
   Ornithine ⇌ NH3 + L-Proline  (cytosol_0)
   Genes: fig|287.6637.peg.1258 or fig|287.6637.peg.5724

13. L-Proline:NADP+ 5-oxidoreductase, EC 1.5.1.2
   NADP + L-Proline ⇌ NADPH + 2 H+ + 1-Pyrroline-5-carboxylate  (cytosol_0)
   Genes: fig|287.6637.peg.509

14. L-Proline:NAD+ 5-oxidoreductase, EC 1.5.1.2
   NAD + L-Proline ⇌ NADH + 2 H+ + 1-Pyrroline-5-carboxylate  (cytosol_0)
   Genes: fig|287.6637.peg.509

15. proline racemase, EC 5.1.1.4
   L-Proline ⇌ D-Proline  (cytosol_0)
   Genes: fig|287.6637.peg.4264

16. D-Proline:oxygen oxidoreductase (deaminating), EC 1.4.3.3
   O2 + D-Proline → H2O2 + H+ + 1-Pyrroline-2-carboxylate  (cytosol_0)
   Genes: fig|287.6637.peg.4265

17. N2-Acetyl-L-ornithine amidohydrolase, EC 3.5.1.14, 3.5.1.16
   H2O + N-Acetylornithine ⇌ Acetate + Ornithine  (cytosol_0)
   Genes: fig|287.6637.peg.2176

18. Carbamoyl-phosphate:L-ornithine carbamoyltransferase, EC 2.1.3.3
   Ornithine + Carbamoylphosphate → Phosphate + H+ + Citrulline  (cytosol_0)
   Genes: fig|287.6637.peg.6011 or fig|287.6637.peg.1662

19. L arginine carboxy lyase agmatine forming, EC 4.1.1.19
   L-Arginine + H+ → CO2 + Agmatine  (cytosol_0)
   Genes: fig|287.6637.peg.5652

20. Agmatine iminohydrolase, EC 3.5.3.12
   H2O + Agmatine → NH3 + N-Carbamoylputrescine  (cytosol_0)
   Genes: fig|287.6637.peg.402

21. carbamoyl-phosphate:N2-acetyl-L-ornithine carbamoyltransferase, EC 2.1.3.9
   Carbamoylphosphate + N-Acetylornithine → Phosphate + H+ + N-Acetyl-L-citrulline  (cytosol_0)
   Genes: fig|287.6637.peg.677

22. 4-Aminobutyraldehyde:NAD+ oxidoreductase, EC 1.2.1.3
   H2O + NADP + 4-Aminobutanal → NADPH + 2 H+ + GABA  (cytosol_0)
   Genes: fig|287.6637.peg.6156 or fig|287.6637.peg.2695 or fig|287.6637.peg.2549 or fig|287.6637.peg.294 or fig|287.6637.peg.923 or fig|287.6637.peg.1095 or fig|287.6637.peg.480

23. 4-aminobutanal:NAD+ 1-oxidoreductase, EC 1.2.1.-, 1.2.1.19, 1.2.1.3
   H2O + NAD + 4-Aminobutanal → NADH + 2 H+ + GABA  (cytosol_0)
   Genes: (fig|287.6637.peg.2549 or fig|287.6637.peg.2695 or fig|287.6637.peg.6156 or fig|287.6637.peg.1095 or fig|287.6637.peg.923 or fig|287.6637.peg.480 or fig|287.6637.peg.294) or fig|287.6637.peg.2812 or fig|287.6637.peg.3997

24. rxn05126, EC 1.2.1.-
   H2O + NAD + gamma-glutamyl-gamma-butyraldehyde → NADH + 2 H+ + gamma-Glutamyl-GABA  (cytosol_0)
   Genes: fig|287.6637.peg.3997

25. N2-succinyl-L-arginine iminohydrolase (decarboxylating), EC 2.6.1.69, 3.5.3.23
   2 H2O + 2 H+ + N2-Succinyl-L-arginine → CO2 + 2 NH3 + N2-Succinyl-L-ornithine  (cytosol_0)
   Genes: fig|287.6637.peg.4685 or fig|287.6637.peg.6010

26. N2-succinyl-L-ornithine:2-oxoglutarate 5-aminotransferase, EC 2.6.1.13, 2.6.1.81
   2-Oxoglutarate + N2-Succinyl-L-ornithine ⇌ L-Glutamate + N-Succinyl-L-glutamate 5-semialdehyde  (cytosol_0)
   Genes: fig|287.6637.peg.4689

27. ATP:L-glutamate 5-phosphotransferase, EC 2.7.2.11
   ATP + L-Glutamate ⇌ ADP + L-Glutamyl 5-phosphate  (cytosol_0)
   Genes: fig|287.6637.peg.5312

28. L glutamate 5 semialdehyde NADP 5 oxidoreductase phosphorylating, EC 1.2.1.41
   NADPH + H+ + L-Glutamyl 5-phosphate → NADP + Phosphate + L-Glutamate5-semialdehyde  (cytosol_0)
   Genes: fig|287.6637.peg.1110

29. L-glutamate 5-semialdehyde dehydratase (spontaneous)
   L-Glutamate5-semialdehyde → H2O + H+ + 1-Pyrroline-5-carboxylate  (cytosol_0)
   Genes: unknown gene

30. L-Glutamate 5-semialdehyde:NAD+ oxidoreductase, EC 1.2.1.88, 1.5.1.12
   H2O + NAD + L-Glutamate5-semialdehyde → NADH + L-Glutamate + 2 H+  (cytosol_0)
   Genes: fig|287.6637.peg.4816

31. Acetyl-CoA:L-glutamate N-acetyltransferase, EC 2.3.1.1
   Acetyl-CoA + L-Glutamate → CoA + H+ + N-Acetyl-L-glutamate  (cytosol_0)
   Genes: fig|287.6637.peg.5142 or fig|287.6637.peg.4474 or fig|287.6637.peg.6044

32. N-succinyl-L-glutamate amidohydrolase, EC 3.5.1.96
   H2O + N-Succinyl-L-glutamate ⇌ L-Glutamate + Succinate  (cytosol_0)
   Genes: fig|287.6637.peg.4683 or fig|287.6637.peg.4683

33. N-succinyl-L-glutamate 5-semialdehyde:NAD+ oxidoreductase, EC 1.2.1.-, 1.2.1.71
   H2O + NAD + N-Succinyl-L-glutamate 5-semialdehyde → NADH + 2 H+ + N-Succinyl-L-glutamate  (cytosol_0)
   Genes: fig|287.6637.peg.4686

34. N acetyl L glutamate 5 semialdehyde NADP 5 oxidoreductase phosphrylating, EC 1.2.1.38
   NADPH + H+ + n-acetylglutamyl-phosphate → NADP + Phosphate + 2-Acetamido-5-oxopentanoate  (cytosol_0)
   Genes: fig|287.6637.peg.824

35. Urea-1-carboxylate amidohydrolase, EC 3.5.1.54
   H2O + 3 H+ + Allophanate → 2 CO2 + 2 NH3  (cytosol_0)
   Genes: (fig|287.6637.peg.5251 or fig|287.6637.peg.620 or fig|287.6637.peg.2676) and (fig|287.6637.peg.619 or fig|287.6637.peg.5252 or fig|287.6637.peg.2677)

Subsystem: Arginine and proline metabolism